Phenylalanine, tyrosine and tryptophan biosynthesis in Homo sapiens
Subsystem of blankName (saracardoso/Metabolic_Models), a genome-scale metabolic model of Homo sapiens. It holds 161 reactions and 213 genes.

1. MAR03743, EC 2.3.1.13
   CoA + H+ + N-arachidonoylglycine ⇌ arachidonyl-CoA + glycine  (mitochondria)
   Genes: GLYAT or GLYATL2 or GLYATL1
   Evidence: PMID 10903396, 10079066

2. MAR03940, EC 1.14.16.1
   O2 + phenylalanine + tetrahydrobiopterin → dihydrobiopterin + H2O + tyrosine  (cytosol)
   Genes: PAH
   Evidence: PMID 3298976, 4074362

3. MAR06728, EC 1.14.16.2
   O2 + tetrahydrobiopterin + tyrosine → dihydrobiopterin + H2O + L-dopa  (cytosol)
   Genes: TH

4. MAR06730, EC 2.1.1.6
   L-dopa + SAM → 3-O-methyldopa + H+ + SAH  (cytosol)
   Genes: COMT or LRRC51 or TOMT
   Evidence: PMID 12075857

5. MAR06731, EC 4.1.1.28
   H+ + L-dopa → CO2 + dopamine  (cytosol)
   Genes: DDC

6. MAR06734
   H2O + salsolinol ⇌ acetaldehyde + dopamine  (cytosol)
   Evidence: PMID 8891913, 10556560, 8891913, 10556560, 8891913, 10556560

7. MAR06765
   3-methoxytyramine + acetaldehyde ⇌ H2O + N-methylsalsolinol  (cytosol)
   Evidence: PMID 8891913, 10556560, 8891913, 8891913, 10556560, 10556560

8. MAR06738
   H2O + salsolinol-1-carboxylate ⇌ dopamine + pyruvate  (cytosol)
   Evidence: PMID 10556560, 10556560, 8891914, 8891914, 8891914, 10556560

9. MAR06741, EC 1.14.17.1
   ascorbate + dopamine + O2 → dehydroascorbic acid + H2O + noradrenaline  (cytosol)
   Genes: DBH

10. MAR06742
   4,6,7-trihydroxy-1,2,3,4-tetrahydroisoquinoline + H2O ⇌ formaldehyde + noradrenaline  (cytosol)
   Evidence: PMID 8891913

11. MAR06712
   1,2,3,4-tetrahydro-beta-carboline + H2O ⇌ formaldehyde + tryptamine  (cytosol)
   Evidence: PMID 8891913

12. MAR06744
   H+ + H2O + N-methyl-4,6,7-trihydroxy-1,2,3,4-tetrahydroisoquinoline ⇌ adrenaline + formaldehyde  (cytosol)
   Evidence: PMID 8891913

13. MAR06745, EC 1.4.3.4
   adrenaline + H2O + O2 → 3,4-dihydroxymandelaldehyde + H2O2 + methylamine  (cytosol)
   Genes: MAOB or MAOA

14. MAR06753, EC 1.2.1.5
   3,4-dihydroxymandelaldehyde + H2O + NAD+ → 3,4-dihydroxymandelate + 2 H+ + NADH  (cytosol)
   Genes: ALDH3B1 or ALDH3A1 or ALDH3B2 or ALDH1A3
   Evidence: PMID 10424772, 11958479, 3466164

15. MAR06755, EC 2.1.1.6
   3,4-dihydroxymandelate + SAM ⇌ H+ + SAH + vanillylmandelate  (cytosol)
   Genes: COMT or LRRC51 or TOMT

16. MAR06754, EC 1.2.1.5
   3,4-dihydroxymandelaldehyde + H2O + NADP+ → 3,4-dihydroxymandelate + 2 H+ + NADPH  (cytosol)
   Genes: ALDH3B1 or ALDH3A1 or ALDH3B2 or ALDH1A3
   Evidence: PMID 11790142, 12604221

17. MAR06756, EC 1.1.1.1
   3,4-dihydroxymandelaldehyde + H+ + NADH ⇌ 3,4-dihydroxyphenylethyleneglycol + NAD+  (cytosol)
   Genes: ADHFE1 or ADH6 or ADH1A or ADH7 or ADH1B or ADH5 or ADH4 or ADH1C

18. MAR06757, EC 2.1.1.6
   3,4-dihydroxyphenylethyleneglycol + SAM → 3-methoxy-4-hydroxyphenylethyleneglycol + H+ + SAH  (cytosol)
   Genes: COMT or LRRC51 or TOMT

19. MAR06746, EC 2.1.1.6
   adrenaline + SAM → H+ + L-metanephrine + SAH  (cytosol)
   Genes: COMT or LRRC51 or TOMT

20. MAR06747, EC 1.4.3.4
   H2O + L-metanephrine + O2 → 3-methoxy-4-hydroxyphenylglycolaldehyde + H2O2 + methylamine  (cytosol)
   Genes: MAOB or MAOA

21. MAR06748, EC 1.2.1.5
   3-methoxy-4-hydroxyphenylglycolaldehyde + H2O + NAD+ → 2 H+ + NADH + vanillylmandelate  (cytosol)
   Genes: ALDH3B1 or ALDH3A1 or ALDH3B2 or ALDH1A3
   Evidence: PMID 17379813, 18621017

22. MAR06749, EC 1.2.1.5
   3-methoxy-4-hydroxyphenylglycolaldehyde + H2O + NADP+ → 2 H+ + NADPH + vanillylmandelate  (cytosol)
   Genes: ALDH3B1 or ALDH3A1 or ALDH3B2 or ALDH1A3
   Evidence: PMID 17379813, 18621017

23. MAR06818
   adrenaline + O2 → adrenochrome + H+ + 2 H2O  (cytosol)

24. MAR06819, EC 1.6.5.5
   adrenochrome-O-semiquinone + H+ + NADP+ ⇌ adrenochrome + NADPH  (cytosol)
   Genes: CRYZ
   Evidence: PMID 9164836

25. MAR06820, EC 2.5.1.18
   5-S-glutathionyl-adrenochrome hydroquinone ⇌ adrenochrome + GSH  (cytosol)
   Genes: MGST1 or GSTO2 or GSTP1 or MGST2 or GSTT2 or GSTZ1 or GSTT2B or GSTM1 or GSTM5 or GSTM3 or MGST3 or GSTO1 or HPGDS or GSTM4 or GSTA4 or GSTA3 or GSTA5 or GSTK1 or GSTM2 or GSTA1 or GSTA2
   Evidence: PMID 9164836, 9038184

26. MAR06723, EC 2.5.1.18
   3-hydroxykynurenine-O-beta-D-glucoside + GSH ⇌ glutathionyl-3-hydroxykynurenine glucoside + H2O  (cytosol)
   Genes: MGST1 or GSTO2 or GSTP1 or MGST2 or GSTT2 or GSTZ1 or GSTT2B or GSTM1 or GSTM5 or GSTM3 or MGST3 or GSTO1 or HPGDS or GSTM4 or GSTA4 or GSTA3 or GSTA5 or GSTK1 or GSTM2 or GSTA1 or GSTA2
   Evidence: PMID 10409626

27. MAR06811, EC 2.5.1.18
   5-S-glutathionyl-dopamine ⇌ dopamine-O-quinone + GSH  (cytosol)
   Genes: MGST1 or GSTO2 or GSTP1 or MGST2 or GSTT2 or GSTZ1 or GSTT2B or GSTM1 or GSTM5 or GSTM3 or MGST3 or GSTO1 or HPGDS or GSTM4 or GSTA4 or GSTA3 or GSTA5 or GSTK1 or GSTM2 or GSTA1 or GSTA2
   Evidence: PMID 9164836, 10903891

28. MAR06813, EC 1.11.1.7, 1.11.1.8, 1.11.2.2
   dopamine-O-quinone + H2O2 → dopaminochrome + H+ + 2 H2O  (cytosol)
   Genes: MPO or TPO or PRDX6 or EPX or LPO

29. MAR06814, EC 1.6.5.5
   aminochrome-O-semiquinone + NADP+ ⇌ dopaminochrome + NADPH  (cytosol)
   Genes: CRYZ

30. MAR06815, EC 2.5.1.18
   5-S-glutathionyl-aminochrome reduced ⇌ dopaminochrome + GSH  (cytosol)
   Genes: MGST1 or GSTO2 or GSTP1 or MGST2 or GSTT2 or GSTZ1 or GSTT2B or GSTM1 or GSTM5 or GSTM3 or MGST3 or GSTO1 or HPGDS or GSTM4 or GSTA4 or GSTA3 or GSTA5 or GSTK1 or GSTM2 or GSTA1 or GSTA2
   Evidence: PMID 9503014, 8307579, 9480897, 9480897, 2034681, 2345169, 2345169, 8276420, 8473333, 1885604, 7587384, 8617495, 7789971, 9396740, 9417084, 8703034, 9278457, 10783391, 12618591, 12618591, 12042665, 12720545, 14742434

31. MAR06817, EC 1.6.5.5
   dopaminochrome + H+ + NADPH ⇌ leukoaminochrome + NADP+  (cytosol)
   Genes: CRYZ
   Evidence: PMID 9164836

32. MAR06824, EC 2.5.1.18
   5-S-glutathionyl-noradrenochrome hydroquinone ⇌ GSH + noradrenochrome  (cytosol)
   Genes: MGST1 or GSTO2 or GSTP1 or MGST2 or GSTT2 or GSTZ1 or GSTT2B or GSTM1 or GSTM5 or GSTM3 or MGST3 or GSTO1 or HPGDS or GSTM4 or GSTA4 or GSTA3 or GSTA5 or GSTK1 or GSTM2 or GSTA1 or GSTA2
   Evidence: PMID 9038184, 9164836

33. MAR06883, EC 2.5.1.18
   5-S-glutathionyl-L-dopa ⇌ GSH + L-dopaquinone  (cytosol)
   Genes: MGST1 or GSTO2 or GSTP1 or MGST2 or GSTT2 or GSTZ1 or GSTT2B or GSTM1 or GSTM5 or GSTM3 or MGST3 or GSTO1 or HPGDS or GSTM4 or GSTA4 or GSTA3 or GSTA5 or GSTK1 or GSTM2 or GSTA1 or GSTA2
   Evidence: PMID 10903891, 10903891, 10903891, 10903891

34. MAR06886, EC 2.5.1.18
   5-S-glutathionyl-dopachrome hydroquinone ⇌ GSH + L-dopachrome  (cytosol)
   Genes: MGST1 or GSTO2 or GSTP1 or MGST2 or GSTT2 or GSTZ1 or GSTT2B or GSTM1 or GSTM5 or GSTM3 or MGST3 or GSTO1 or HPGDS or GSTM4 or GSTA4 or GSTA3 or GSTA5 or GSTK1 or GSTM2 or GSTA1 or GSTA2
   Evidence: PMID 10903891

35. MAR06876
   2-carboxy-2,3-dihydro-5,6-dihydroxyindole + L-dopaquinone ⇌ L-dopa + L-dopachrome  (cytosol)
   Evidence: PMID 11744399

36. MAR06878
   5-(S-L-cysteinyl)-dopaquinone + L-dopa ⇌ 5-S-cysteinyldopa + L-dopaquinone  (cytosol)
   Evidence: PMID 10903891, 10903891, 10903891

37. MAR06877
   5-S-cysteinyldopa ⇌ cysteine + L-dopaquinone  (cytosol)
   Evidence: PMID 8931873, 8819121, 8819121, 8931873, 8819121, 8931873

38. MAR06875
   2-carboxy-2,3-dihydro-5,6-dihydroxyindole + H+ ⇌ L-dopaquinone  (cytosol)
   Evidence: PMID 11744399

39. MAR06880
   1,4-benzothiazine-O-quinonimine + 5-S-cysteinyldopa ⇌ 3,4-dihydro-1,4-benzothiazine-3-carboxylate + 5-(S-L-cysteinyl)-dopaquinone  (cytosol)
   Evidence: PMID 10490271, 10806337

40. MAR06881
   3,4-dihydro-1,4-benzothiazine-3-carboxylate → benzothiazine + CO2 + H+  (cytosol)
   Evidence: PMID 10806337, 10490271

41. MAR06882
   3,5-dihydroxy-3,4-dihydro-1,4-benzothiazine ⇌ benzothiazine + H2O  (cytosol)
   Evidence: PMID 10806337, 10490271

42. MAR06879
   1,4-benzothiazine-O-quinonimine + H+ + H2O ⇌ 5-(S-L-cysteinyl)-dopaquinone  (cytosol)
   Evidence: PMID 10490271, 10806337

43. MAR06885, EC 1.6.5.5
   L-dopachrome + NADPH ⇌ dopachrome-O-semiquinone + H+ + NADP+  (cytosol)
   Genes: CRYZ
   Evidence: PMID 12582999, 10903891, 10903891, 12582999, 10903891, 12582999, 10903891, 12582999

44. MAR06888, EC 5.3.3.12
   L-dopachrome → 5,6-dihydroxyindole-2-carboxylate  (cytosol)
   Genes: DCT

45. MAR06889, EC 1.1.3.-, 1.14.18.1
   5,6-dihydroxyindole-2-carboxylate + O2 → 5,6-indolequinone-2-carboxylate + H2O2  (cytosol)
   Genes: TYR or TYRP1
   Evidence: PMID 11171088, 11171088

46. MAR06823, EC 1.6.5.5
   H+ + NADP+ + noradrenochrome-O-semiquinone ⇌ NADPH + noradrenochrome  (cytosol)
   Genes: CRYZ
   Evidence: PMID 9164836

47. MAR06807
   6,7-dihydroxy-1,2,3,4-tetrahydroisoquinoline + H2O ⇌ dopamine + formaldehyde  (cytosol)
   Evidence: PMID 8891913

48. MAR06758, EC 1.4.3.4, 1.4.3.6, 1.4.3.21, 1.4.3.22
   dopamine + H2O + O2 → 3,4-dihydroxyphenylacetaldehyde + H+ + H2O2 + NH3  (cytosol)
   Genes: AOC1 or MAOB or AOC3 or AOC2 or MAOA

49. MAR06759, EC 4.2.1.78
   3,4-dihydroxyphenylacetaldehyde + dopamine ⇌ H2O + norlaudanosoline  (cytosol)
   Evidence: PMID 8891913, 10556560, 8891913, 8891913, 10556560, 10556560

50. MAR06760, EC 1.2.1.5
   3,4-dihydroxyphenylacetaldehyde + H2O + NAD+ → 3,4-dihydroxyphenylacetate + 2 H+ + NADH  (cytosol)
   Genes: ALDH3B1 or ALDH3A1 or ALDH3B2 or ALDH1A3

51. MAR06762, EC 2.1.1.6
   3,4-dihydroxyphenylacetate + SAM → H+ + homovanillate + SAH  (cytosol)
   Genes: COMT or LRRC51 or TOMT

52. MAR06761, EC 1.2.1.5
   3,4-dihydroxyphenylacetaldehyde + H2O + NADP+ → 3,4-dihydroxyphenylacetate + 2 H+ + NADPH  (cytosol)
   Genes: ALDH3B1 or ALDH3A1 or ALDH3B2 or ALDH1A3

53. MAR06763, EC 2.1.1.6
   dopamine + SAM → 3-methoxytyramine + H+ + SAH  (cytosol)
   Genes: COMT or LRRC51 or TOMT

54. MAR06764, EC 1.4.3.4
   3-methoxytyramine + H2O + O2 → 3-methoxy-4-hydroxyphenylacetaldehyde + H+ + H2O2 + NH3  (cytosol)
   Genes: MAOB or MAOA

55. MAR06766, EC 1.2.1.5
   3-methoxy-4-hydroxyphenylacetaldehyde + H2O + NAD+ → 2 H+ + homovanillate + NADH  (cytosol)
   Genes: ALDH3B1 or ALDH3A1 or ALDH3B2 or ALDH1A3
   Evidence: PMID 17379813, 18621017

56. MAR06767, EC 1.2.1.5
   3-methoxy-4-hydroxyphenylacetaldehyde + H2O + NADP+ → 2 H+ + homovanillate + NADPH  (cytosol)
   Genes: ALDH3B1 or ALDH3A1 or ALDH3B2 or ALDH1A3
   Evidence: PMID 1898068

57. MAR06808, EC 1.11.1.7
   dopamine + H2O2 → dopamine-O-quinone + 2 H2O  (cytosol)
   Genes: PRDX6 or EPX or PXDN or PXDNL or LPO
   Evidence: PMID 9164836

58. MAR06711, EC 2.1.1.49
   SAM + tryptamine → H+ + N-methyltryptamine + SAH  (cytosol)
   Genes: INMT

59. MAR06713, EC 1.4.3.4, 1.4.3.22
   H2O + O2 + tryptamine → H+ + H2O2 + indole-3-acetaldehyde + NH3  (cytosol)
   Genes: AOC1 or MAOB or MAOA

60. MAR06714, EC 1.2.1.3
   H2O + indole-3-acetaldehyde + NAD+ → 2 H+ + indoleacetate + NADH  (cytosol)
   Genes: ALDH3A2 or ALDH2 or ALDH1B1 or ALDH9A1 or ALDH7A1

61. MAR06715, EC 2.1.1.6
   indoleacetate + SAM → methyl-indole-3-acetate + SAH  (cytosol)
   Genes: COMT or LRRC51 or TOMT
   Evidence: PMID 8527006

62. MAR06743, EC 2.1.1.28
   noradrenaline + SAM → adrenaline + H+ + SAH  (cytosol)
   Genes: PNMT

63. MAR06750, EC 2.1.1.6
   noradrenaline + SAM → H+ + normetanephrine + SAH  (cytosol)
   Genes: COMT or LRRC51 or TOMT

64. MAR06751, EC 1.4.3.4
   H2O + normetanephrine + O2 → 3-methoxy-4-hydroxyphenylglycolaldehyde + H+ + H2O2 + NH3  (cytosol)
   Genes: MAOB or MAOA

65. MAR06752, EC 1.4.3.4
   H2O + noradrenaline + O2 → 3,4-dihydroxymandelaldehyde + H+ + H2O2 + NH3  (cytosol)
   Genes: MAOB or MAOA

66. MAR06822
   noradrenaline → 5 H+ + noradrenochrome  (cytosol)

67. MAR06729, EC 1.14.18.1
   2 H+ + O2 + tyrosine → H2O + L-dopa  (cytosol)
   Genes: TYR

68. MAR06768, EC 2.6.1.1, 2.6.1.5, 2.6.1.57
   AKG + tyrosine → 4-hydroxyphenylpyruvate + glutamate  (cytosol)
   Genes: GOT1 or GOT2 or TAT
   Evidence: PMID 15865, 3207426, 4396841, 7719646, 7999802

69. MAR06771, EC 5.3.2.1
   4-hydroxyphenylpyruvate → 2-hydroxy-3-(4-hydroxyphenyl)propenoate  (cytosol)
   Genes: MIF

70. MAR06772, EC 1.13.11.27
   4-hydroxyphenylpyruvate + O2 → CO2 + homogentisate  (cytosol)
   Genes: HPD
   Evidence: PMID 2014797, 3037254, 4627454

71. MAR06774, EC 1.13.11.5
   homogentisate + O2 → 4-maleylacetoacetate + H+  (cytosol)
   Genes: HGD
   Evidence: PMID 7705358, 9244427

72. MAR06776, EC 5.2.1.2
   4-maleylacetoacetate → fumarylacetoacetate  (cytosol)
   Genes: GSTZ1

73. MAR06778, EC 3.7.1.2
   fumarylacetoacetate + H2O → acetoacetate + fumarate + H+  (cytosol)
   Genes: FAH
   Evidence: PMID 8364576

74. MAR06782, EC 1.1.1.222, 1.1.1.237
   4-hydroxyphenylpyruvate + H+ + NADH → 4-hydroxyphenyllactate + NAD+  (cytosol)

75. MAR06783
   4-hydroxyphenyllactate → 4-coumarate + H2O  (cytosol)

76. MAR06784, EC 6.2.1.12
   4-coumarate + ATP + CoA → 4-coumaroyl-CoA + AMP + PPi  (cytosol)

77. MAR06785
   4-coumaroyl-CoA + CoA + H2O + NAD+ → 4-hydroxybenzoyl-CoA + acetyl-CoA + H+ + NADH  (cytosol)

78. MAR06786, EC 3.1.2.23
   4-hydroxybenzoyl-CoA + H2O → 4-hydroxybenzoate + CoA + H+  (cytosol)

79. MAR04222, EC 2.6.1.7
   4-hydroxy-2-quinolinecarboxylic acid + glutamate + H2O ⇌ AKG + kynurenine  (cytosol)
   Genes: AADAT or KYAT3 or KYAT1
   Evidence: PMID 10756023, 10756023

80. MAR04244, EC 2.6.1.7
   3-hydroxy-L-kynurenine + AKG → 4-(2-amino-3-hydroxyphenyl)-2,4-dioxobutanoate + glutamate  (cytosol)
   Genes: AADAT or KYAT3 or KYAT1
   Evidence: PMID 1017797

81. MAR04245
   4-(2-amino-3-hydroxyphenyl)-2,4-dioxobutanoate → H2O + xanthurenate  (cytosol)
   Evidence: PMID 18124509, 6027578

82. MAR04246, EC 2.6.1.7
   3-hydroxy-L-kynurenine + AKG ⇌ glutamate + H2O + xanthurenate  (cytosol)
   Genes: AADAT or KYAT3 or KYAT1
   Evidence: PMID 10559215, 8908429

83. MAR06722, EC 2.6.1.-
   3-hydroxykynurenine-O-beta-D-glucoside + AKG ⇌ glutamate + H2O + xanthurenate-8-O-beta-D-glucoside  (cytosol)
   Genes: GOT1L1
   Evidence: PMID 10409626

84. MAR06725, EC 2.6.1.1, 2.6.1.5, 2.6.1.57
   AKG + phenylalanine ⇌ glutamate + phenylpyruvate  (cytosol)
   Genes: GOT1 or GOT2 or TAT

85. MAR06726, EC 1.13.11.27
   O2 + phenylpyruvate → 2-hydroxyphenylacetate + CO2  (cytosol)
   Genes: HPD

86. MAR06727, EC 5.3.2.1
   phenylpyruvate → 2-hydroxy-3-phenylpropenoate  (cytosol)
   Genes: MIF

87. MAR04248
   H+ + oxo-xanthurenate ⇌ xanthurenate  (cytosol)
   Evidence: PMID 8986443, 8908429

88. MAR04220, EC 1.14.13.9
   3-hydroxy-L-kynurenine + H2O + NADP+ ⇌ H+ + kynurenine + NADPH + O2  (cytosol)
   Genes: KMO

89. MAR04224, EC 3.7.1.3
   H2O + kynurenine → alanine + anthranilate + H+  (cytosol)
   Genes: KYNU
   Evidence: PMID 12850267, 2243296, 2732805, 377059, 501446, 6027578, 6466295

90. MAR06720
   2 H+ + kynurenine + UDP-glucuronate → 3-hydroxykynurenine-O-beta-D-glucoside + UDP  (cytosol)

91. MAR06721, EC 3.5.4.-
   3-hydroxykynurenine-O-beta-D-glucoside + NADH → 4-(2-amino-3-hydroxyphenyl)-4-oxobutanoic acid-O-glucoside + NAD+ + NH3  (cytosol)
   Evidence: PMID 10409626

92. MAR06770, EC 1.4.3.2
   H2O + O2 + tyrosine → 4-hydroxyphenylpyruvate + H+ + H2O2 + NH3  (cytosol)
   Genes: IL4I1
   Evidence: PMID 15865, 3207426, 4396841, 7719646, 7999802

93. MAR06787, EC 4.1.1.28
   H+ + tyrosine → CO2 + tyramine  (cytosol)
   Genes: DDC

94. MAR06788, EC 2.1.1.49, 2.1.1.6
   SAM + tyramine → H+ + N-methyltyramine + SAH  (cytosol)
   Genes: COMT or LRRC51 or INMT or TOMT
   Evidence: PMID 9813302, 10552930

95. MAR06802, EC 2.1.1.-
   N-methyltyramine + SAM → H+ + hordenine + SAH  (cytosol)

96. MAR06803, EC 1.14.18.1
   hordenine + O2 → H2O + N,N-dimethyldopaminequinone  (cytosol)
   Genes: TYR
   Evidence: PMID 10620346

97. MAR06806
   2 H+ + N,N-dimethylindoliumolate ⇌ N,N-dimethyldopaminequinone  (cytosol)
   Evidence: PMID 10620346

98. MAR06789, EC 1.4.3.4, 1.4.3.21
   H2O + O2 + tyramine → 4-hydroxyphenylacetaldehyde + H+ + H2O2 + NH3  (cytosol)
   Genes: AOC1 or MAOB or AOC3 or AOC2 or MAOA

99. MAR06790, EC 1.2.1.5
   4-hydroxyphenylacetaldehyde + H2O + NAD+ → 4-hydroxyphenylacetate + 2 H+ + NADH  (cytosol)
   Genes: ALDH3B1 or ALDH3A1 or ALDH3B2 or ALDH1A3

100. MAR06792
   4-hydroxy-3-nitrophenylacetate + 2 H+ ⇌ 4-hydroxyphenylacetate + nitrite  (cytosol)
   Evidence: PMID 9586954

101. MAR06791, EC 1.2.1.5
   4-hydroxyphenylacetaldehyde + H2O + NADP+ → 4-hydroxyphenylacetate + 2 H+ + NADPH  (cytosol)
   Genes: ALDH3B1 or ALDH3A1 or ALDH3B2 or ALDH1A3

102. MAR06874, EC 1.14.18.1
   O2 + tyrosine → H2O + L-dopaquinone  (cytosol)
   Genes: TYR

103. MAR04225, EC 3.7.1.3
   3-hydroxy-L-kynurenine + H2O → 3-hydroxyanthranilate + alanine  (cytosol)
   Genes: KYNU

104. MAR04227, EC 1.11.1.6
   2 3-hydroxyanthranilate + 4 O2 → cinnavalininate + 4 H+ + 2 H2O2 + 2 O2-  (cytosol)
   Genes: CAT

105. MAR04231, EC 4.1.1.45
   2-amino-3-carboxymuconate semialdehyde + H+ → 2-aminomuconate semialdehyde + CO2  (cytosol)
   Genes: ACMSD
   Evidence: PMID 12140278

106. MAR04232
   2-aminomuconate semialdehyde ⇌ H+ + H2O + picolinic acid  (cytosol)
   Evidence: PMID 9291104

107. MAR04233, EC 1.2.1.32
   2-aminomuconate semialdehyde + H2O + NAD+ → 2-aminomuconate + 2 H+ + NADH  (cytosol)

108. MAR04235, EC 1.5.1.-
   2-aminomuconate + H2O + NADPH → 2-oxoadipate + NADP+ + NH3  (cytosol)

109. MAR04242, EC 1.3.8.6
   glutaryl-CoA + H+ + ubiquinone → CO2 + crotonyl-CoA + ubiquinol  (mitochondria)
   Genes: GCDH
   Evidence: PMID 3081514

110. MAR04243, EC 1.3.8.6
   FAD + glutaryl-CoA + H+ → CO2 + crotonyl-CoA + FADH2  (mitochondria)
   Genes: GCDH

111. MAR06708
   1-(1,2,3,4,5-pentahydroxypent-1-yl)-1,2,3,4-tetrahydro-beta-carboline-3-carboxylate + H2O ⇌ mannose + tryptophan  (cytosol)
   Evidence: PMID 10493906

112. MAR04214, EC 1.13.11.11, 1.13.11.52
   O2 + tryptophan → L-formylkynurenine  (cytosol)
   Genes: IDO1 or TDO2 or IDO2
   Evidence: PMID 10564724, 446865, 7514170

113. MAR04216, EC 3.5.1.49, 3.5.1.9
   H2O + L-formylkynurenine → formate + H+ + kynurenine  (cytosol)
   Genes: AFMID

114. MAR04218, EC 3.7.1.3
   H2O + L-formylkynurenine → alanine + formylanthranilate + H+  (cytosol)
   Genes: KYNU
   Evidence: PMID 11354681, 162555, 17334708, 1772066

115. MAR04219, EC 3.5.1.9
   formylanthranilate + H2O → anthranilate + formate + H+  (cytosol)
   Genes: AFMID
   Evidence: PMID 4140137, 4190298

116. MAR06707, EC 4.1.1.28
   H+ + tryptophan → CO2 + tryptamine  (cytosol)
   Genes: DDC

117. MAR06709
   beta-carboline + 2 H2O ⇌ tryptophan  (cytosol)

118. MAR06710, EC 2.1.1.-
   beta-carboline + SAM → H+ + harman + SAH  (cytosol)
   Genes: (PRMT5 and PRMT1) or METTL13 or TFB1M or TARBP1 or TRMT11 or METTL22 or FTSJ1 or BUD23 or METTL2A or VCPKMT or NDUFAF5 or METTL4 or SETD6 or FBL or FTSJ3 or COQ5 or PRMT8 or NOP2 or HEMK1 or NSUN4 or TRMT13 or MRM2 or EEF1AKMT3 or METTL8 or EMG1 or METTL16 or NSUN5 or RRP8 or PRMT7 or TGS1 or ALKBH8 or METTL5 or ETFBKMT or METTL21C or CARM1 or SMYD2 or METTL21A or ECE2 or TRMT10A or METTL14 or MEPCE or EEF1AKMT1 or HEMK2 or PRMT2 or TYW3 or TFB2M or PRMT9 or METTL2B or TRMT10B or COMTD1 or METTL17 or LCMT2 or METTL15 or TMT1B or METTL18 or MRM3 or TRMT10C or NSUN3 or NSUN7 or CMTR2 or METTL23 or EHMT1 or KMT5A or PRMT3 or TMT1A or BCDIN3D or FBLL1 or PRMT6 or EEF1AKMT2 or EHMT2 or LCMT1 or METTL6 or CSKMT or NSUN6 or TRMT9B or MRM1
   Evidence: PMID 1528988

119. MAR06716, EC 1.13.11.52
   5-hydroxy-L-tryptophan + O2 → 5-hydroxy-N-formylkynurenine  (cytosol)
   Genes: IDO1 or IDO2

120. MAR06717, EC 3.5.1.9
   5-hydroxy-N-formylkynurenine + H2O → 5-hydroxykynurenine + formate + H+  (cytosol)
   Genes: AFMID

121. MAR06718, EC 4.1.1.28
   5-hydroxykynurenine + H+ → 5-hydroxykynurenamine + CO2  (cytosol)
   Genes: DDC

122. MAR06719, EC 1.4.3.4
   5-hydroxykynurenamine + O2 → 4,6-dihydroxyquinoline + H+ + H2O2 + NH3  (cytosol)
   Genes: MAOB or MAOA

123. MAR06735, EC 2.1.1.6
   salsolinol + SAM → H+ + SAH + salsoline  (cytosol)
   Genes: COMT or LRRC51 or TOMT
   Evidence: PMID 8891913, 10556560, 8891913, 10556560, 10556560, 8891913, 8891913, 10556560

124. MAR06736, EC 2.1.1.6
   salsolinol + SAM → H+ + N-methylsalsolinol + SAH  (cytosol)
   Genes: COMT or LRRC51 or TOMT
   Evidence: PMID 10556560, 8891913, 10556560, 8891913, 10556560, 8891913, 10556560, 8891913

125. MAR06737, EC 2.1.1.-
   salsolinol + SAM → (R)-1,2-dimethyl-5,6-dihydroxy-tetrahydroisoquinoline + H+ + SAH  (cytosol)
   Genes: (PRMT5 and PRMT1) or METTL13 or TFB1M or TARBP1 or TRMT11 or METTL22 or FTSJ1 or BUD23 or METTL2A or VCPKMT or NDUFAF5 or METTL4 or SETD6 or FBL or FTSJ3 or COQ5 or PRMT8 or NOP2 or HEMK1 or NSUN4 or TRMT13 or MRM2 or EEF1AKMT3 or METTL8 or EMG1 or METTL16 or NSUN5 or RRP8 or PRMT7 or TGS1 or ALKBH8 or METTL5 or ETFBKMT or METTL21C or CARM1 or SMYD2 or METTL21A or ECE2 or TRMT10A or METTL14 or MEPCE or EEF1AKMT1 or HEMK2 or PRMT2 or TYW3 or TFB2M or PRMT9 or METTL2B or TRMT10B or COMTD1 or METTL17 or LCMT2 or METTL15 or TMT1B or METTL18 or MRM3 or TRMT10C or NSUN3 or NSUN7 or CMTR2 or METTL23 or EHMT1 or KMT5A or PRMT3 or TMT1A or BCDIN3D or FBLL1 or PRMT6 or EEF1AKMT2 or EHMT2 or LCMT1 or METTL6 or CSKMT or NSUN6 or TRMT9B or MRM1
   Evidence: PMID 11008878

126. MAR06739, EC 2.1.1.6
   salsolinol-1-carboxylate + SAM → H+ + SAH + salsoline-1-carboxylate  (cytosol)
   Genes: COMT or LRRC51 or TOMT
   Evidence: PMID 8891913, 10556560, 10556560, 8891913, 10556560, 10556560, 8891913, 8891913

127. MAR06740, EC 4.1.1.28
   salsolinol-1-carboxylate → 1,2-dehydrosalsolinol + CO2 + 2 H+  (cytosol)
   Genes: DDC
   Evidence: PMID 10556560, 8891913, 10556560, 8891913, 10556560, 8891913, 10556560, 8891913

128. MAR06798, EC 2.4.1.17
   3,5,3-triiodo-L-thyronine-beta-D-glucuronoside + H+ + UDP ⇌ triiodothyronine + UDP-glucuronate  (cytosol)
   Genes: UGT2B10 or UGT2A3 or UGT2B28 or UGT3A1 or UGT2B4 or UGT1A6 or UGT3A2 or UGT2B7 or UGT2A1 or UGT2B15 or UGT2B17 or UGT2B11 or UGT1A5 or UGT1A9 or UGT1A1 or UGT1A8 or UGT1A10 or UGT1A3 or UGT1A7 or UGT1A4
   Evidence: PMID 7263841, 8405382

129. MAR06826, EC 1.97.1.10, 1.97.1.11
   3,3-diiodo-L-thyronine + iodide + NADP+ ⇌ NADPH + triiodothyronine  (cytosol)
   Genes: DIO3 or DIO2 or DIO1

130. MAR06840, EC 1.97.1.10
   3,5-diiodo-L-thyronine + iodide + NADP+ ⇌ NADPH + triiodothyronine  (cytosol)
   Genes: DIO2 or DIO1

131. MAR06854, EC 1.97.1.10
   iodide + NADP+ + triiodothyronine ⇌ NADPH + thyroxine  (cytosol)
   Genes: DIO2 or DIO1

132. MAR06800, EC 2.4.1.17
   3,5,3,5-tetraiodo-L-thyronine-beta-D-glucuronoside + H+ + UDP ⇌ thyroxine + UDP-glucuronate  (cytosol)
   Genes: UGT2B10 or UGT2A3 or UGT2B28 or UGT3A1 or UGT2B4 or UGT1A6 or UGT3A2 or UGT2B7 or UGT2A1 or UGT2B15 or UGT2B17 or UGT2B11 or UGT1A5 or UGT1A9 or UGT1A1 or UGT1A8 or UGT1A10 or UGT1A3 or UGT1A7 or UGT1A4
   Evidence: PMID 7263841, 8405382

133. MAR06828, EC 2.4.1.17
   3,3-diiodo-L-thyronine + UDP-glucuronate → 3,3-diiodo-L-thyronine-beta-D-glucuronoside + H+ + UDP  (cytosol)
   Genes: UGT2B10 or UGT2A3 or UGT2B28 or UGT3A1 or UGT2B4 or UGT1A6 or UGT3A2 or UGT2B7 or UGT2A1 or UGT2B15 or UGT2B17 or UGT2B11 or UGT1A5 or UGT1A9 or UGT1A1 or UGT1A8 or UGT1A10 or UGT1A3 or UGT1A7 or UGT1A4
   Evidence: PMID 7263841

134. MAR06836, EC 2.4.1.17
   3,3,5-triiodo-L-thyronine-beta-D-glucuronoside + H+ + UDP ⇌ reverse triiodthyronine + UDP-glucuronate  (cytosol)
   Genes: UGT2B10 or UGT2A3 or UGT2B28 or UGT3A1 or UGT2B4 or UGT1A6 or UGT3A2 or UGT2B7 or UGT2A1 or UGT2B15 or UGT2B17 or UGT2B11 or UGT1A5 or UGT1A9 or UGT1A1 or UGT1A8 or UGT1A10 or UGT1A3 or UGT1A7 or UGT1A4
   Evidence: PMID 1339448, 7263841, 8405382

135. MAR06834, EC 1.97.1.10
   3,3-diiodo-L-thyronine + iodide + NADP+ ⇌ NADPH + reverse triiodthyronine  (cytosol)
   Genes: DIO2 or DIO1

136. MAR06838, EC 2.8.2.-
   PAPS + reverse triiodthyronine → 3,5,3-triiodothyronine-4-sulfate + H+ + PAP  (cytosol)
   Genes: SULT1B1 or SULT1C2
   Evidence: PMID 10199779, 9463486, 8767510, 11397879, 12039030

137. MAR06839, EC 3.1.6.2
   3,5,3-triiodothyronine-4-sulfate + H2O → H+ + reverse triiodthyronine + sulfate  (cytosol)
   Genes: STS
   Evidence: PMID 3988241, 8767510, 2765556, 7263841, 11861502

138. MAR06842, EC 2.4.1.17
   3,5-diiodo-L-thyronine-beta-D-glucuronoside + H+ + UDP ⇌ 3,5-diiodo-L-thyronine + UDP-glucuronate  (cytosol)
   Genes: UGT2B10 or UGT2A3 or UGT2B28 or UGT3A1 or UGT2B4 or UGT1A6 or UGT3A2 or UGT2B7 or UGT2A1 or UGT2B15 or UGT2B17 or UGT2B11 or UGT1A5 or UGT1A9 or UGT1A1 or UGT1A8 or UGT1A10 or UGT1A3 or UGT1A7 or UGT1A4
   Evidence: PMID 3988241, 7263841, 8333863

139. MAR06844, EC 2.8.2.-
   3,5-diiodo-L-thyronine + PAPS → 3,5-diiodo-L-thyronine-4-O-sulfate + H+ + PAP  (cytosol)
   Genes: SULT1B1 or SULT1C2
   Evidence: PMID 10199779, 9463486, 8767510, 11397879, 12039030

140. MAR06845, EC 3.1.6.2
   3,5-diiodo-L-thyronine-4-O-sulfate + H2O → 3,5-diiodo-L-thyronine + H+ + sulfate  (cytosol)
   Genes: STS
   Evidence: PMID 3988241, 8767510, 2765556, 7263841, 11861502

141. MAR06848, EC 1.97.1.10
   3,5-diiodo-L-thyronine + NADPH ⇌ 3-monoiodo-L-thyronine + iodide + NADP+  (cytosol)
   Genes: DIO2 or DIO1

142. MAR06850, EC 2.8.2.-
   3-monoiodo-L-thyronine + PAPS → 3-monoiodo-L-thyronine-4-O-sulfate + H+ + PAP  (cytosol)
   Genes: SULT1B1 or SULT1C2
   Evidence: PMID 10199779, 9463486, 8767510, 11397879, 12039030

143. MAR06851, EC 3.1.6.2
   3-monoiodo-L-thyronine-4-O-sulfate + H2O → 3-monoiodo-L-thyronine + H+ + sulfate  (cytosol)
   Genes: STS
   Evidence: PMID 3988241, 8767510, 2765556, 7263841, 11861502

144. MAR06830, EC 2.4.1.17
   3,3-diiodo-L-thyronine + UDP-glucuronate → 3,3-diiodo-L-thyronine-beta-D-glucuronoside + H+ + UDP  (endoplasmic reticulum)
   Genes: UGT2B10 or UGT2A3 or UGT2B28 or UGT3A1 or UGT2B4 or UGT1A6 or UGT3A2 or UGT2B7 or UGT2A1 or UGT2B15 or UGT2B17 or UGT2B11 or UGT1A5 or UGT1A9 or UGT1A1 or UGT1A8 or UGT1A10 or UGT1A3 or UGT1A7 or UGT1A4
   Evidence: PMID 7263841

145. MAR06843, EC 2.4.1.17
   3,5-diiodo-L-thyronine + UDP-glucuronate → 3,5-diiodo-L-thyronine-beta-D-glucuronoside + H+ + UDP  (endoplasmic reticulum)
   Genes: UGT2B10 or UGT2A3 or UGT2B28 or UGT3A1 or UGT2B4 or UGT1A6 or UGT3A2 or UGT2B7 or UGT2A1 or UGT2B15 or UGT2B17 or UGT2B11 or UGT1A5 or UGT1A9 or UGT1A1 or UGT1A8 or UGT1A10 or UGT1A3 or UGT1A7 or UGT1A4
   Evidence: PMID 3988241, 7263841, 8333863

146. MAR06849, EC 1.97.1.10
   3,5-diiodo-L-thyronine + NADPH ⇌ 3-monoiodo-L-thyronine + iodide + NADP+  (endoplasmic reticulum)
   Genes: DIO2 or DIO1

147. MAR06827, EC 1.97.1.10, 1.97.1.11
   3,3-diiodo-L-thyronine + iodide + NADP+ ⇌ NADPH + triiodothyronine  (endoplasmic reticulum)
   Genes: DIO3 or DIO2 or DIO1

148. MAR06799, EC 2.4.1.17
   triiodothyronine + UDP-glucuronate → 3,5,3-triiodo-L-thyronine-beta-D-glucuronoside + H+ + UDP  (endoplasmic reticulum)
   Genes: UGT2B10 or UGT2A3 or UGT2B28 or UGT3A1 or UGT2B4 or UGT1A6 or UGT3A2 or UGT2B7 or UGT2A1 or UGT2B15 or UGT2B17 or UGT2B11 or UGT1A5 or UGT1A9 or UGT1A1 or UGT1A8 or UGT1A10 or UGT1A3 or UGT1A7 or UGT1A4
   Evidence: PMID 7263841, 8405382

149. MAR06841, EC 1.97.1.10
   3,5-diiodo-L-thyronine + iodide + NADP+ ⇌ NADPH + triiodothyronine  (endoplasmic reticulum)
   Genes: DIO2 or DIO1

150. MAR06855, EC 1.97.1.10
   iodide + NADP+ + triiodothyronine ⇌ NADPH + thyroxine  (endoplasmic reticulum)
   Genes: DIO2 or DIO1

151. MAR06801, EC 2.4.1.17
   thyroxine + UDP-glucuronate → 3,5,3,5-tetraiodo-L-thyronine-beta-D-glucuronoside + H+ + UDP  (endoplasmic reticulum)
   Genes: UGT2B10 or UGT2A3 or UGT2B28 or UGT3A1 or UGT2B4 or UGT1A6 or UGT3A2 or UGT2B7 or UGT2A1 or UGT2B15 or UGT2B17 or UGT2B11 or UGT1A5 or UGT1A9 or UGT1A1 or UGT1A8 or UGT1A10 or UGT1A3 or UGT1A7 or UGT1A4
   Evidence: PMID 7263841, 8405382

152. MAR06835, EC 1.97.1.10
   3,3-diiodo-L-thyronine + iodide + NADP+ ⇌ NADPH + reverse triiodthyronine  (endoplasmic reticulum)
   Genes: DIO2 or DIO1

153. MAR06837, EC 2.4.1.17
   reverse triiodthyronine + UDP-glucuronate → 3,3,5-triiodo-L-thyronine-beta-D-glucuronoside + H+ + UDP  (endoplasmic reticulum)
   Genes: UGT2B10 or UGT2A3 or UGT2B28 or UGT3A1 or UGT2B4 or UGT1A6 or UGT3A2 or UGT2B7 or UGT2A1 or UGT2B15 or UGT2B17 or UGT2B11 or UGT1A5 or UGT1A9 or UGT1A1 or UGT1A8 or UGT1A10 or UGT1A3 or UGT1A7 or UGT1A4
   Evidence: PMID 1339448, 7263841, 8405382

154. MAR07628, EC 1.11.1.7
   O2 + phenylalanine → 2-phenylacetamide + CO2 + H2O  (cytosol)
   Genes: PRDX6 or EPX or PXDN or PXDNL or LPO

155. MAR07756, EC 3.5.1.4
   2-phenylacetamide + H2O → H+ + NH3 + phenylacetate  (cytosol)
   Genes: FAAH2

156. MAR08794
   ATP + CoA + phenylacetate → AMP + phenylacetyl-CoA + PPi  (cytosol)

157. MAR08795
   glutamine + phenylacetyl-CoA → CoA + phenylacetylglutamine  (cytosol)

158. MAR08796, EC 2.3.1.13
   glycine + phenylacetyl-CoA → CoA + H+ + phenylacetylglycine  (cytosol)
   Genes: GLYAT

159. MAR08539, EC 1.14.16.1
   O2 + phenylalanine + tetrahydrobiopterin → 4alpha-hydroxytetrahydrobiopterin + tyrosine  (cytosol)
   Genes: PAH

160. MAR06829, EC 2.8.2.-
   3,3-diiodo-L-thyronine + PAPS → 3,3-diiodo-L-thyronine-4-O-sulfate + H+ + PAP  (cytosol)
   Genes: NDST1 or UST or CHST10 or CHST8 or SULT4A1 or CHST5 or HS6ST1 or NDST4 or CHST4 or CHST7 or HS2ST1 or CHST9 or GAL3ST2 or NDST3 or NDST2 or HS6ST2 or SULT1B1 or CHST2 or GAL3ST3 or CHST6 or HS6ST3 or GAL3ST4 or SULT1C4 or SULT1C2
   Evidence: PMID 10199779, 9463486, 8767510, 11397879, 12039030

161. MAR06831, EC 3.1.6.2
   3,3-diiodo-L-thyronine-4-O-sulfate + H2O → 3,3-diiodo-L-thyronine + H+ + sulfate  (cytosol)
   Genes: STS
   Evidence: PMID 8767510, 2765556, 7263841, 11861502, 3988241

Genes: GLYAT, GLYATL2, GLYATL1, PAH, IDO1, TDO2, IDO2, AFMID, KYNU, KMO, AADAT, KYAT3, KYAT1, CAT, ACMSD, GCDH, DDC, PRMT5, PRMT1, METTL13, TFB1M, TARBP1, TRMT11, METTL22, FTSJ1, BUD23, METTL2A, VCPKMT, NDUFAF5, METTL4, SETD6, FBL, FTSJ3, COQ5, PRMT8, NOP2, HEMK1, NSUN4, TRMT13, MRM2, EEF1AKMT3, METTL8, EMG1, METTL16, NSUN5, RRP8, PRMT7, TGS1, ALKBH8, METTL5, ETFBKMT, METTL21C, CARM1, SMYD2, METTL21A, ECE2, TRMT10A, METTL14, MEPCE, EEF1AKMT1, HEMK2, PRMT2, TYW3, TFB2M, PRMT9, METTL2B, TRMT10B, COMTD1, METTL17, LCMT2, METTL15, TMT1B, METTL18, MRM3, TRMT10C, NSUN3, NSUN7, CMTR2, METTL23, EHMT1, KMT5A, PRMT3, TMT1A, BCDIN3D, FBLL1, PRMT6, EEF1AKMT2, EHMT2, LCMT1, METTL6, CSKMT, NSUN6, TRMT9B, MRM1, INMT, AOC1, MAOB, MAOA, ALDH3A2, ALDH2, ALDH1B1, ALDH9A1, ALDH7A1, COMT, LRRC51, TOMT, GOT1L1, MGST1, GSTO2, GSTP1, MGST2, GSTT2, GSTZ1, GSTT2B, GSTM1, GSTM5, GSTM3, MGST3, GSTO1, HPGDS, GSTM4, GSTA4, GSTA3, GSTA5, GSTK1, GSTM2, GSTA1, GSTA2, GOT1, GOT2, TAT, HPD, MIF, TH, TYR, DBH, PNMT, ALDH3B1, ALDH3A1, ALDH3B2, ALDH1A3, ADHFE1, ADH6, ADH1A, ADH7, ADH1B, ADH5, ADH4, ADH1C, AOC3, AOC2, IL4I1, HGD, FAH, UGT2B10, UGT2A3, UGT2B28, UGT3A1, UGT2B4, UGT1A6, UGT3A2, UGT2B7, UGT2A1, UGT2B15, UGT2B17, UGT2B11, UGT1A5, UGT1A9, UGT1A1, UGT1A8, UGT1A10, UGT1A3, UGT1A7, UGT1A4, PRDX6, EPX, PXDN, PXDNL, LPO, MPO, TPO, CRYZ, DIO3, DIO2, DIO1, NDST1, UST, CHST10, CHST8, SULT4A1, CHST5, HS6ST1, NDST4, CHST4, CHST7, HS2ST1, CHST9, GAL3ST2, NDST3, NDST2, HS6ST2, SULT1B1, CHST2, GAL3ST3, CHST6, HS6ST3, GAL3ST4, SULT1C4, SULT1C2, STS, DCT, TYRP1, FAAH2